MetaCyc:L-aspartate biosynthesis in an organism or community that the file does not name
Subsystem of Model Exported from COBRA Toolbox (emilpaulitz/PCM), a genome-scale metabolic model of an organism or community that the file does not name. It holds 4 reactions and 2 genes.

reaction | equation | compartment | EC | gene rule | PMID
R00355_EXP_1: L-Aspartate:2-oxoglutarate aminotransferase | alpha-Ketoglutarate, 2-Oxoglutarate + Aspartate + 0.0205715 prot_G00455 => Glutamate + Oxaloacetate | chloroplast | 2.6.1.1 | ATN13_2G22030 | -
R00355_REV_EXP_1: L-Aspartate:2-oxoglutarate aminotransferase (reversible) | Glutamate + Oxaloacetate + 0.0205715 prot_G00455 => alpha-Ketoglutarate, 2-Oxoglutarate + Aspartate | chloroplast | 2.6.1.1 | ATN13_2G22030 | -
R00355_EXP_2: L-Aspartate:2-oxoglutarate aminotransferase | alpha-Ketoglutarate, 2-Oxoglutarate + Aspartate + 0.0206248 prot_G01072 => Glutamate + Oxaloacetate | chloroplast | 2.6.1.1 | ATN13_4G39090 | -
R00355_REV_EXP_2: L-Aspartate:2-oxoglutarate aminotransferase (reversible) | Glutamate + Oxaloacetate + 0.0206248 prot_G01072 => alpha-Ketoglutarate, 2-Oxoglutarate + Aspartate | chloroplast | 2.6.1.1 | ATN13_4G39090 | -

Genes: ATN13_2G22030, ATN13_4G39090